Pathway: Viral life cycle - HIV-1 - Burkholderia thailandensis 2002721723
KEGG pathway btq03250
Organism: Burkholderia thailandensis 2002721723 (Prokaryotes > Bacteria > Betaproteobacteria > Burkholderia)
Genes are placed on KEGG's reference pathway by orthology. The organism may not use every step.
Class: Genetic Information Processing > Information processing in viruses

Genes
BTQ_1971: cyclophilin type peptidyl-prolyl cis-trans isomerase/CLD family protein [K03767; EC 5.2.1.8]
